Pathway: Citrate cycle (TCA cycle) - Selenomonas sp. oral taxon 136
KEGG pathway selo00020
Organism: Selenomonas sp. oral taxon 136 (Prokaryotes > Bacteria > other Bacillota > Selenomonas)
Genes are placed on KEGG's reference pathway by orthology. The organism may not use every step.
Class: Metabolism > Carbohydrate metabolism

Citrate cycle, second carbon oxidation, 2-oxoglutarate => oxaloacetate (module M00011, complete in this genome):
Step 1: 2-Oxoglutarate + Enzyme N6-(lipoyl)lysine => [Dihydrolipoyllysine-residue succinyltransferase] S-succinyldihydrolipoyllysine. Reaction R00621 then R03316 or R01700. No gene is listed for this step.
Step 2: [Dihydrolipoyllysine-residue succinyltransferase] S-succinyldihydrolipoyllysine <=> Succinyl-CoA + Enzyme N6-(dihydrolipoyl)lysine. Reaction R02570. No gene is listed for this step.
Step 3: Enzyme N6-(dihydrolipoyl)lysine <=> Enzyme N6-(lipoyl)lysine. Reaction R07618. No gene is listed for this step.
  Alternative to steps 1-2: 2-Oxoglutarate <=> Succinyl-CoA. 2 Reduced ferredoxin + Succinyl-CoA + CO2 + 2 H+ <=> 2 Oxidized ferredoxin + 2-Oxoglutarate + CoA (R01197, EC 1.2.7.11, 1.2.7.3). Catalysed by 2-oxoglutarate/2-oxoacid ferredoxin oxidoreductase subunit alpha: AXE86_04755; 2-oxoglutarate/2-oxoacid ferredoxin oxidoreductase subunit beta: AXE86_04760; 2-oxoglutarate ferredoxin oxidoreductase subunit delta: AXE86_04750; 2-oxoglutarate ferredoxin oxidoreductase subunit gamma: AXE86_04765.
Step 4: Succinyl-CoA <=> Succinate. ATP + Succinate + CoA <=> ADP + Orthophosphate + Succinyl-CoA (R00405, EC 6.2.1.5). Catalysed by succinyl-CoA synthetase alpha subunit: AXE86_06785; succinyl-CoA synthetase beta subunit: sucC (AXE86_06790). Alternatively: Succinyl-CoA + Acetate <=> Acetyl-CoA + Succinate (R10343, EC 2.8.3.18). Catalysed by succinyl-CoA:acetate CoA-transferase: AXE86_07765.
Step 5: Succinate <=> Fumarate. Quinone + Succinate <=> Hydroquinone + Fumarate (R02164, EC 1.3.5.1). Catalysed by succinate dehydrogenase flavoprotein subunit: sdhA (AXE86_09490); succinate dehydrogenase iron-sulfur subunit: AXE86_07360, sdhB (AXE86_09495); succinate dehydrogenase cytochrome b subunit: AXE86_07355, AXE86_09485.
Step 6: Fumarate <=> (S)-Malate. (S)-Malate <=> Fumarate + H2O (R01082, EC 4.2.1.2). Catalysed by fumarate hydratase subunit alpha: AXE86_09475; fumarate hydratase subunit beta: AXE86_09480; fumarate hydratase, class II: AXE86_08735.
Step 7: (S)-Malate <=> Oxaloacetate. (S)-Malate + NAD+ <=> Oxaloacetate + NADH + H+ (R00342, EC 1.1.1.37). Catalysed by malate dehydrogenase: AXE86_00130.

Further reactions:
  Pyruvate <=> Acetyl-CoA. 2 Reduced ferredoxin + Acetyl-CoA + CO2 + 2 H+ <=> 2 Oxidized ferredoxin + Pyruvate + CoA (R01196, EC 1.2.7.1, 1.2.7.11). Catalysed by 2-oxoglutarate/2-oxoacid ferredoxin oxidoreductase subunit alpha: AXE86_04755; 2-oxoglutarate/2-oxoacid ferredoxin oxidoreductase subunit beta: AXE86_04760; pyruvate-ferredoxin/flavodoxin oxidoreductase: AXE86_09895.
  Oxaloacetate => Phosphoenolpyruvate. ATP + Oxaloacetate <=> ADP + Phosphoenolpyruvate + CO2 (R00341, EC 4.1.1.49). Catalysed by phosphoenolpyruvate carboxykinase (ATP): AXE86_02810.

Modules complete in this genome:
  Citrate cycle, second carbon oxidation, 2-oxoglutarate => oxaloacetate (M00011)
  Gluconeogenesis, oxaloacetate => fructose-6P (M00003)
  Pyruvate oxidation, pyruvate => acetyl-CoA (M00307)
